Model Exported from COBRA Toolbox (emilpaulitz/PCM): Arginine and proline metabolism
Organism: an organism or community that the file does not name
29 reactions and 70 genes.

1. L-proline:NAD+ 5-oxidoreductase (R01248), EC 1.5.1.2
   NAD+ + L-Proline ⇌ NADH + 2 H+, proton + (S)-1-pyrroline-5-carboxylate  (chloroplast)

2. 2-(Nomega-L-arginino)succinate arginine-lyase (fumarate-forming) (R01086), EC 4.3.2.1
   N-(L-Arginino)succinate ⇌ L-Arginine + 2 H+, proton + Fumarate  (chloroplast)
   Genes: LOC4332596

3. L-arginine,NADPH:oxygen oxidoreductase (N-(omega)-hydroxyarginine-forming) (R00558), EC 1.14.13.39
   NADPH + O2, oxygen + L-Arginine + H+, proton → H2O, water + NADP+ + N(omega)-Hydroxyarginine  (chloroplast)
   Genes: LOC4328006

4. L-glutamine amidohydrolase (R00256), EC 1.4.7.1, 2.6.1.85, 6.3.4.2, 6.3.5.5
   H2O, water + Glutamine → Ammonia + Glutamate  (chloroplast)
   Genes: LOC4330474 or LOC4339561 or LOC4344164 or lcl_NC_029256.1_prot_XP_015649247.1_3339 or lcl_NC_029262.1_prot_XP_015646712.1_2951

5. L-alanine:2-oxoglutarate aminotransferase (R00258), EC 2.6.1.2
   alpha-Ketoglutarate, 2-Oxoglutarate + L-Alanine ⇌ Pyruvate + Glutamate  (chloroplast)
   Genes: lcl_NC_029262.1_prot_XP_015646972.1_66

6. L-arginine:pyruvate aminotransferase (R08197), EC 2.6.1.84
   Pyruvate + L-Arginine + H+, proton → L-Alanine + 5-Guanidino-2-oxopentanoate  (chloroplast)
   Genes: lcl_NC_029260.1_prot_XP_015640042.1_1788 or lcl_NC_029260.1_prot_XP_015640043.1_1789 or lcl_NC_029260.1_prot_XP_015640045.1_1790 or lcl_NC_029260.1_prot_XP_015640046.1_1791 or lcl_NC_029260.1_prot_XP_015640047.1_1792 or lcl_NC_029260.1_prot_XP_015640048.1_1785 or lcl_NC_029260.1_prot_XP_015640049.1_1786 or lcl_NC_029260.1_prot_XP_015640050.1_1787 or lcl_NC_029263.1_prot_XP_015650895.1_996
   Note: Evidence and GPR from Uniprot or BRENDA

7. L-Aspartate:2-oxoglutarate aminotransferase (R00355), EC 2.6.1.1
   alpha-Ketoglutarate, 2-Oxoglutarate + Aspartate ⇌ Glutamate + Oxaloacetate  (chloroplast)
   Genes: LOC4324941 or LOC4331017 or LOC4341252 or lcl_NC_029257.1_prot_XP_015627319.1_4429

8. N2-Acetyl-L-ornithine:L-glutamate N-acetyltransferase (R02282), EC 2.3.1.35
   Glutamate + H+, proton + N-Acetylornithine → L-Ornithine + N-Acetyl-L-glutamate  (chloroplast)
   Genes: LOC4332434

9. Carbamoyl-phosphate:L-ornithine carbamoyltransferase (R01398), EC 2.1.3.3
   L-Ornithine + Carbamoyl phosphate ⇌ Orthophosphate + L-Citrulline  (chloroplast)
   Genes: LOC9269231

10. L-Citrulline:L-aspartate ligase (AMP-forming) (R01954), EC 6.3.4.5
   Adenosine 5-triphosphate + Aspartate + L-Citrulline → Diphosphate, Pyrophosphate + Adenosine 5-monophosphate + N-(L-Arginino)succinate  (chloroplast)
   Genes: LOC4351847 or lcl_NC_029267.1_prot_XP_015620624.1_906

11. L-arginine amidinohydrolase (R00551), EC 3.5.3.1
   H2O, water + L-Arginine ⇌ L-Ornithine + Urea  (chloroplast)
   Genes: lcl_NC_029259.1_prot_XP_015636156.1_51
   Note: Imported from aragem model, gpr from Uniprot

12. L-ornithine:2-oxo-acid aminotransferase (R00667), EC 2.6.1.13
   alpha-Ketoglutarate, 2-Oxoglutarate + L-Ornithine + H+, proton ⇌ Glutamate + L-glutamic  (chloroplast)
   Genes: lcl_NC_029260.1_prot_XP_015640664.1_1737
   Note: Evidence and GPR from Uniprot or BRENDA

13. N2-Acetyl-L-ornithine:2-oxoglutarate aminotransferase (R02283), EC 2.6.1.11
   alpha-Ketoglutarate, 2-Oxoglutarate + H+, proton + N-Acetylornithine ⇌ Glutamate + N-Acetyl-L-glutamate 5-semialdehyde  (chloroplast)
   Genes: LOC4337697 or LOC4343164

14. acetyl-CoA:L-glutamate N-acetyltransferase (R00259), EC 2.3.1.1
   [FA0705] CoA 2:0 [Acetyl coenzyme A] + Glutamate + H+, proton ⇌ CoA + N-Acetyl-L-glutamate  (chloroplast)
   Genes: LOC4332434 or LOC4343745

15. ATP:N-acetyl-L-glutamate 5-phosphotransferase (R02649), EC 2.7.2.8
   Adenosine 5-triphosphate + H+, proton + N-Acetyl-L-glutamate ⇌ Adenosine 5-diphosphate + N-Acetyl-L-glutamate 5-phosphate  (chloroplast)
   Genes: LOC4330205 or LOC4336590

16. N-acetyl-L-glutamate-5-semialdehyde:NADP+ 5-oxidoreductase (phosphrylating) (R03443), EC 1.2.1.38
   NADP+ + Orthophosphate + H+, proton + N-Acetyl-L-glutamate 5-semialdehyde ⇌ NADPH + N-Acetyl-L-glutamate 5-phosphate  (chloroplast)
   Genes: LOC4333458 or LOC4348992

17. L-erythro-4-hydroxyglutamate:2-oxoglutarate aminotransferase (R05052), EC 2.6.1.1
   alpha-Ketoglutarate, 2-Oxoglutarate + H+, proton + L-erythro-4-Hydroxyglutamate ⇌ Glutamate + (4R)-4-Hydroxy-2-oxoglutarate  (chloroplast)
   Genes: LOC4324941 or LOC4331017 or LOC4341252 or lcl_NC_029257.1_prot_XP_015627319.1_4429

18. L-glutamate:NAD+ oxidoreductase (deaminating) (R00243), EC 1.4.1.14, 1.4.1.2, 1.4.1.3
   H2O, water + NAD+ + Glutamate ⇌ NADH + Ammonia + alpha-Ketoglutarate, 2-Oxoglutarate + H+, proton  (chloroplast)
   Genes: lcl_NC_029256.1_prot_XP_015649247.1_3339
   Note: Imported from aragem model, gpr from Uniprot

19. (spontaneous) (R03314)
   L-glutamic ⇌ H2O, water + H+, proton + (S)-1-pyrroline-5-carboxylate  (chloroplast)

20. CBP synthase (CBPS_h), EC 6.3.5.5
   H2O, water + 2 Adenosine 5-triphosphate + Glutamine + Bicarbonate → 2 Adenosine 5-diphosphate + Orthophosphate + Glutamate + 2 H+, proton + Carbamoyl phosphate  (chloroplast)
   Genes: lcl_NC_029256.1_prot_XP_015617454.1_2598 and At3g27740
   KEGG R00575

21. L-arginine,NADPH:oxygen oxidoreductase (nitric-oxide-forming) (R00557), EC 1.14.13.39
   3 NADPH + 4 O2, oxygen + 2 L-Arginine + 3 H+, proton → 4 H2O, water + 3 NADP+ + 2 L-Citrulline + 2 Nitric oxide  (chloroplast)
   Genes: LOC4328006

22. carbon-dioxide:ammonia ligase (ADP-forming,carbamate-phosphorylating) (R00149), EC 6.3.4.16
   H2O, water + 2 Adenosine 5-triphosphate + CO2, carbon dioxide + Ammonia → 2 Adenosine 5-diphosphate + Orthophosphate + 3 H+, proton + Carbamoyl phosphate  (chloroplast)
   Genes: lcl_NC_029256.1_prot_XP_015617454.1_2598
   Note: Imported from aragem model, gpr from Uniprot

23. N-(omega)-Hydroxyarginine,NADPH:oxygen oxidoreductase (nitric-oxide-forming) (R00111), EC 1.14.13.39
   NADPH + 2 O2, oxygen + H+, proton + 2 N(omega)-Hydroxyarginine → 2 H2O, water + NADP+ + 2 L-Citrulline + 2 Nitric oxide  (chloroplast)
   Genes: LOC4328006

24. agmatine amidinohydrolase (R01157), EC 3.5.3.11
   H2O, water + Agmatine → Urea + Putrescine  (chloroplast)
   Genes: lcl_NC_029259.1_prot_XP_015636156.1_51
   Note: Imported from aragem model, gpr from Uniprot

25. 4-guanidinobutanamide amidohydrolase (R03180), EC 3.5.1.4
   H2O, water + H+, proton + 4-Guanidinobutanamide → Ammonia + 4-Guanidinobutanoate  (chloroplast)
   Genes: GRMZM2G022192_T01.CDS or GRMZM5G819320_T01.CDS or GRMZM2G022192_T03.CDS or GRMZM5G819320_T02.CDS or GRMZM2G022192_T02.CDS or GRMZM2G443495_T02.CDS or GRMZM2G053466_T07.CDS or GRMZM2G169087_T01.CDS or GRMZM2G117614_T01.CDS or GRMZM2G053466_T08.CDS or GRMZM2G117614_T04.CDS or GRMZM2G111309_T01.CDS or GRMZM2G053466_T04.CDS or GRMZM2G443495_T04.CDS or GRMZM2G443495_T05.CDS or GRMZM2G159542_T02.CDS or GRMZM2G117614_T03.CDS or GRMZM2G443495_T01.CDS or GRMZM2G053466_T03.CDS or GRMZM2G159542_T01.CDS or GRMZM2G053466_T01.CDS or GRMZM2G053466_T02.CDS or GRMZM2G103825_T01.CDS or GRMZM2G023023_T01.CDS or GRMZM2G053466_T06.CDS or GRMZM2G443495_T03.CDS or GRMZM2G117614_T02.CDS or GRMZM2G053466_T05.CDS
   Note: Evidence and GPR from Uniprot or BRENDA

26. 4-(gamma-L-glutamylamino)butanoate amidohydrolase (R07419), EC 3.5.1.94
   H2O, water + 4-(L-gamma-Glutamylamino)butanoate → Glutamate + H+, proton + 4-Aminobutanoate  (chloroplast)
   Genes: Potri.T063800 or Potri.010G120600 or Potri.017G118600
   Note: Evidence and GPR from Uniprot or BRENDA

27. N2-acetyl-L-ornithine amidohydrolase (R00669), EC 3.5.1.14, 3.5.1.16
   H2O, water + N-Acetylornithine → Acetate + L-Ornithine + H+, proton  (chloroplast)
   Genes: Potri.001G143200 or Potri.003G091100
   Note: Evidence and GPR from Uniprot or BRENDA

28. 4-hydroxy-2-oxoglutarate glyoxylate-lyase (pyruvate-forming) (R00471), EC 4.1.3.16
   (4R)-4-Hydroxy-2-oxoglutarate → Pyruvate + H+, proton + Glyoxylate  (chloroplast)
   Genes: unknown gene
   Note: Evidence and GPR from Uniprot or BRENDA

29. D-proline:oxygen oxidoreductase (R02894), EC 1.4.3.3
   O2, oxygen + D-Proline → Hydrogen peroxide + 1-Pyrroline-2-carboxylate  (chloroplast)
   Genes: lcl_NC_029262.1_prot_XP_015647386.1_400
   Note: Evidence and GPR from Uniprot or BRENDA